blankName (saracardoso/Metabolic_Models): Drug metabolism (part 3 of 4)
Organism: Homo sapiens
572 reactions and 55 genes.

- UDP-glucuronate + 4-OH-midazolam => H+ + UDP + 4-OH-midazolam-glucuronide in the endoplasmic reticulum. glucuronidation of 4-OH-midazolam in enterocytes, encoded by UGT2B4 or UGT2B7 or UGT1A4. PMID 8689807, 3196361, 8185679, 18256203, 17998299. Closed in the default model.
- 4-OH-midazolam-glucuronide [endoplasmic reticulum] => 4-OH-midazolam-glucuronide [cytosol]. 4HMDGLUCitr, no gene assigned. Closed in the default model.
- H+ + NADPH + O2 + Midazolam => H2O + NADP+ + 4-OH-midazolam in the endoplasmic reticulum. oxidation of midazolam to 4-OH-midazolam in hepatocytes (EC 1.14.13.-, 1.14.14.1), encoded by CYP3A5 or CYP3A4. PMID 8689807, 3196361, 8185679, 18256203, 17635335. Closed in the default model.
- 4-OH-midazolam [endoplasmic reticulum] => 4-OH-midazolam [cytosol]. 4OHMDZitr, no gene assigned. Closed in the default model.
- 4-OH-midazolam [cytosol] => 4-OH-midazolam [extracellular]. efflux of 4-OH-midazolam into hepatic vein, no gene assigned. PMID 18256203, 7199324. Closed in the default model.
- H+ + NADPH + O2 + triol metabolite of pravastatin => 2 H2O + NADP+ + 3-keto-5,6,-dihydroxy-pravastatin in the endoplasmic reticulum. oxidation of triol metabolite to 3-keto-5,6,-dihydroxy-pravastatin in hepatocytes (EC 1.14.13.-), encoded by CYP3A4. PMID 9929499, 1680649, 9804052, 11192474. Closed in the default model.
- 3-keto-5,6,-dihydroxy-pravastatin [endoplasmic reticulum] => 3-keto-5,6,-dihydroxy-pravastatin [cytosol]. 56DHPVSitr, no gene assigned. Closed in the default model.
- ATP [cytosol] + H2O [cytosol] + 3-keto-5,6,-dihydroxy-pravastatin [cytosol] => ADP [cytosol] + H+ [cytosol] + Pi [cytosol] + 3-keto-5,6,-dihydroxy-pravastatin [extracellular]. efflux of 3-keto-5,6,-dihydroxy-pravastatin into bile, encoded by ABCC2 or ABCB11 or ABCG2. PMID 16714062, 17177112. Closed in the default model.
- 3-keto-5,6,-dihydroxy-pravastatin [cytosol] => 3-keto-5,6,-dihydroxy-pravastatin [extracellular]. exit of 3-keto-5,6,-dihydroxy-pravastatin into hepatic vein, no gene assigned. PMID 1680649, 11192473, 9804052, 16714062, 18563955. Closed in the default model.
- UDP-glucuronate + 5-hydroxy-fluvastatin => H+ + UDP + 5-hydroxy-fluvastatin-glucuronide in the endoplasmic reticulum. glucuronidation of 5-hydroxy-fluvastatin, no gene assigned. PMID 8104114. Closed in the default model.
- H+ + NADPH + O2 + fluvastatin => H2O + NADP+ + 5-hydroxy-fluvastatin in the endoplasmic reticulum. oxidation of fluvastatin to 5-hydroxy-fluvastatin in hepatocytes (EC 1.14.13.-, 1.14.14.1), encoded by CYP2D6 or CYP2C9 or CYP2C8 or CYP3A4. PMID 10064574, 11368292, 8104114, 9804052. Closed in the default model.
- UDP-glucuronate + 5-hydroxy-fluvastatin => H+ + UDP + 6-hydroxy-fluvastatin-glucuronide in the endoplasmic reticulum. glucuronidation of 6-hydroxy-fluvastatin, no gene assigned. PMID 8104114. Closed in the default model.
- 5-hydroxy-fluvastatin [endoplasmic reticulum] => 5-hydroxy-fluvastatin [cytosol]. 5OHFVSitr, no gene assigned. Closed in the default model.
- ATP [cytosol] + H2O [cytosol] + 5-hydroxy-fluvastatin [cytosol] => ADP [cytosol] + H+ [cytosol] + Pi [cytosol] + 5-hydroxy-fluvastatin [extracellular]. efflux of 5-hydroxy-fluvastatin into bile for excretion into faeces, no gene assigned. Closed in the default model.
- ATP [cytosol] + H2O [cytosol] + 6-alpha-OH-gliclazide [cytosol] => ADP [cytosol] + H+ [cytosol] + Pi [cytosol] + 6-alpha-OH-gliclazide [extracellular]. excretion of 6-alpha-OH-gliclazide into bile, no gene assigned. PMID 1794262. Closed in the default model.
- H+ + NADPH + O2 + Gliclazide => H2O + NADP+ + 6-alpha-OH-gliclazide in the endoplasmic reticulum. oxidation of gliclazide to 6-alpha-OH-gliclazide in hepatocytes, no gene assigned. PMID 18204476, 1794262, 17517049, 8825191, 3984386. Closed in the default model.
- 6-alpha-OH-gliclazide [endoplasmic reticulum] => 6-alpha-OH-gliclazide [cytosol]. 6AHGLZitr, no gene assigned. Closed in the default model.
- 6-alpha-OH-gliclazide [cytosol] => 6-alpha-OH-gliclazide [extracellular]. excretion of 6-alpha-OH-gliclazide into hepatic vein, no gene assigned. PMID 8825191. Closed in the default model.
- ATP [cytosol] + H2O [cytosol] + 6-beta-OH-gliclazide [cytosol] => ADP [cytosol] + H+ [cytosol] + Pi [cytosol] + 6-beta-OH-gliclazide [extracellular]. excretion of 6-beta-OH-gliclazide into bile, no gene assigned. PMID 1794262. Closed in the default model.
- ATP [cytosol] + H2O [cytosol] + 6-beta-OH-gliclazide-glucuronide [cytosol] => ADP [cytosol] + H+ [cytosol] + Pi [cytosol] + 6-beta-OH-gliclazide-glucuronide [extracellular]. excretion of 6-beta-OH-gliclazide-glucuronide into bile, no gene assigned. PMID 1794262. Closed in the default model.
- UDP-glucuronate + 6-beta-OH-gliclazide => H+ + UDP + 6-beta-OH-gliclazide-glucuronide in the endoplasmic reticulum. glucuronidation of 6-beta-OH-gliclazide-glucuronide in hepatocytes, no gene assigned. PMID 3984386. Closed in the default model.
- 6-beta-OH-gliclazide-glucuronide [endoplasmic reticulum] => 6-beta-OH-gliclazide-glucuronide [cytosol]. 6BHGLZGLCitr, no gene assigned. Closed in the default model.
- 6-beta-OH-gliclazide-glucuronide [cytosol] => 6-beta-OH-gliclazide-glucuronide [extracellular]. excretion of 6-beta-OH-gliclazide-glucuronide into hepatic vein, no gene assigned. PMID 8825191. Closed in the default model.
- H+ + NADPH + O2 + Gliclazide => H2O + NADP+ + 6-beta-OH-gliclazide in the endoplasmic reticulum. oxidation of gliclazide to 6-beta-OH-gliclazide in hepatocytes (EC 1.14.13.-, 1.14.14.1), encoded by CYP2D6 or CYP2C9 or CYP2C8 or CYP2C19. PMID 18204476, 1794262, 17517049, 8825191, 3984386. Closed in the default model.
- 6-beta-OH-gliclazide [endoplasmic reticulum] => 6-beta-OH-gliclazide [cytosol]. 6BHGLZitr, no gene assigned. Closed in the default model.
- 6-beta-OH-gliclazide [cytosol] => 6-beta-OH-gliclazide [extracellular]. excretion of 6-beta-OH-gliclazide into hepatic vein, no gene assigned. PMID 8825191. Closed in the default model.
- NADPH + 2 O2 + 6'-exomethylene-simvastatin-lactone form => H2O2 + NADP+ + 6'-beta-carboxy-simvastatin-lactone form in the endoplasmic reticulum. oxidation of 6-exomethylene simvastatin to 6-beta-hydroxy carboxy simvastatin lactone form (EC 1.14.13.-, 1.14.14.1), encoded by CYP2D6 or CYP3A5 or CYP2C8 or CYP3A4. PMID 9321523, 9804052, 1976071, 1971563, 15998357, 9217719, 16388406. Closed in the default model.
- ATP [cytosol] + H2O [cytosol] + 6-epipravastatin [cytosol] => ADP [cytosol] + H+ [cytosol] + Pi [cytosol] + 6-epipravastatin [extracellular]. efflux of 6-epipravastatin into bile, encoded by ABCC2 or ABCB11 or ABCG2. PMID 16714062, 17177112. Closed in the default model.
- HCO3- [cytosol] + 6-epipravastatin [extracellular] => HCO3- [extracellular] + 6-epipravastatin [cytosol]. uptake of 6-epi-pravastatin by hepatocytes, encoded by SLCO1B1 or SLCO2B1. PMID 17177112. Closed in the default model.
- 6-epipravastatin [cytosol] => 6-epipravastatin [extracellular]. 6-epi-pravastatin exit into portal blood, no gene assigned. PMID 11192473. Closed in the default model.
- pravastatin => 6-epipravastatin in the cytosol. isomerization of pravastatin to 6-epi-pravastatin in hepatocytes, no gene assigned. PMID 9929499, 1680649, 11192473, 9804052. Closed in the default model.
- H+ + H2O + NADPH + O2 + 6'-exomethylene-simvastatin-lactone form => H2O2 + NADP+ + 6'-beta-hydroxy-methyl-simvastatin-lactone form in the endoplasmic reticulum. oxidation of 6-exomethylene simvastatin to 6-beta-hydroxy methyl simvastatin (EC 1.14.13.-, 1.14.14.1), encoded by CYP2D6 or CYP3A5 or CYP2C8 or CYP3A4. PMID 9321523, 9804052, 1976071, 1971563, 15998357, 9217719, 16388406. Closed in the default model.
- H2O + 6'-beta-hydroxy simvastatin lactone => H+ + 6'-beta-hydroxy simvastatin acid in the cytosol. conversion of 6-beta-hydroxy simvastatin lactone to acid form (EC 3.1.1.2), encoded by PON3. PMID 1976071, 9321523. Closed in the default model.
- ATP [cytosol] + H2O [cytosol] + 6'-beta-hydroxy simvastatin acid [cytosol] => ADP [cytosol] + H+ [cytosol] + Pi [cytosol] + 6'-beta-hydroxy simvastatin acid [extracellular]. efflux of 6-beta-hydroxy simvastatin acid into bile, no gene assigned. Closed in the default model.
- H+ + NADPH + O2 + simvastatin lactone form => H2O + NADP+ + 6'-beta-hydroxy simvastatin lactone in the endoplasmic reticulum. oxidation of simvastatin to 6-beta-hydroxy simvastatin (EC 1.14.13.-, 1.14.14.1), encoded by CYP2D6 or CYP3A5 or CYP2C8 or CYP3A4. PMID 9321523, 9804052, 1976071, 1971563, 15998357, 9217719, 16388406. Closed in the default model.
- 6'-beta-hydroxy simvastatin lactone [endoplasmic reticulum] => 6'-beta-hydroxy simvastatin lactone [cytosol]. 6HSMVitr, no gene assigned. Closed in the default model.
- H+ + NADPH + O2 + simvastatin lactone form => 2 H2O + NADP+ + 6'-exomethylene-simvastatin-lactone form in the endoplasmic reticulum. oxidation of simvastatin to 6-exomethylene lactone form (EC 1.14.13.-, 1.14.14.1), encoded by CYP2D6 or CYP3A5 or CYP2C8 or CYP3A4. PMID 9321523, 9804052, 1976071, 1971563, 15998357, 9217719, 16388406. Closed in the default model.
- H+ + NADPH + O2 + fluvastatin => H2O + NADP+ + 6-hydroxy-fluvastatin in the endoplasmic reticulum. oxidation of fluvastatin to 6-hydroxy-fluvastatin in hepatocytes (EC 1.14.13.-), encoded by CYP2C9. PMID 10064574, 11368292, 8104114, 9804052. Closed in the default model.
- ATP [cytosol] + H2O [cytosol] + 7-alpha-OH-gliclazide [cytosol] => ADP [cytosol] + H+ [cytosol] + Pi [cytosol] + 7-alpha-OH-gliclazide [extracellular]. excretion of 7-alpha-OH-gliclazide into bile, no gene assigned. PMID 1794262. Closed in the default model.
- H+ + NADPH + O2 + Gliclazide => H2O + NADP+ + 7-alpha-OH-gliclazide in the endoplasmic reticulum. oxidation of gliclazide to 7-alpha-OH-gliclazide in hepatocytes, no gene assigned. PMID 18204476, 1794262, 17517049, 8825191, 3984386. Closed in the default model.
- 7-alpha-OH-gliclazide [endoplasmic reticulum] => 7-alpha-OH-gliclazide [cytosol]. 7AHGLZitr, no gene assigned. Closed in the default model.
- 7-alpha-OH-gliclazide [cytosol] => 7-alpha-OH-gliclazide [extracellular]. excretion of 7-alpha-OH-gliclazide into hepatic vein, no gene assigned. PMID 8825191. Closed in the default model.
- ATP [cytosol] + H2O [cytosol] + 7-beta-OH-gliclazide [cytosol] => ADP [cytosol] + H+ [cytosol] + Pi [cytosol] + 7-beta-OH-gliclazide [extracellular]. excretion of 7-beta-OH-gliclazide into bile, no gene assigned. PMID 1794262. Closed in the default model.
- ATP [cytosol] + H2O [cytosol] + 7-beta-OH-gliclazide-glucuronide [cytosol] => ADP [cytosol] + H+ [cytosol] + Pi [cytosol] + 7-beta-OH-gliclazide-glucuronide [extracellular]. excretion of 7-beta-OH-gliclazide-glucuronide into bile, no gene assigned. PMID 1794262. Closed in the default model.
- UDP-glucuronate + 7-beta-OH-gliclazide => H+ + UDP + 7-beta-OH-gliclazide-glucuronide in the endoplasmic reticulum. glucuronidation of 7-beta-OH-gliclazide-glucuronide in hepatocytes, no gene assigned. PMID 3984386. Closed in the default model.
- 7-beta-OH-gliclazide-glucuronide [endoplasmic reticulum] => 7-beta-OH-gliclazide-glucuronide [cytosol]. 7BHGLZGLCitr, no gene assigned. Closed in the default model.
- 7-beta-OH-gliclazide-glucuronide [cytosol] => 7-beta-OH-gliclazide-glucuronide [extracellular]. excretion of 7-beta-OH-gliclazide-glucuronide into hepatic vein, no gene assigned. PMID 8825191. Closed in the default model.
- H+ + NADPH + O2 + Gliclazide => H2O + NADP+ + 7-beta-OH-gliclazide in the endoplasmic reticulum. oxidation of gliclazide to 7-beta-OH-gliclazide in hepatocytes (EC 1.14.13.-, 1.14.14.1), encoded by CYP2C9 or CYP2C8 or CYP2C19. PMID 18204476, 1794262, 17517049, 8825191, 3984386. Closed in the default model.
- 7-beta-OH-gliclazide [endoplasmic reticulum] => 7-beta-OH-gliclazide [cytosol]. 7BHGLZitr, no gene assigned. Closed in the default model.
- 7-beta-OH-gliclazide [cytosol] => 7-beta-OH-gliclazide [extracellular]. excretion of 7-beta-OH-gliclazide into hepatic vein, no gene assigned. PMID 8825191. Closed in the default model.
- ATP [cytosol] + H2O [cytosol] + acetaminophen/paracetamol [cytosol] => ADP [cytosol] + H+ [cytosol] + Pi [cytosol] + acetaminophen/paracetamol [extracellular]. efflux of acetaminophen by P-gp from the enterocytes into lumen (EC 3.6.3.44), encoded by ABCB1. PMID 16930294, 20955690.
- acetaminophen/paracetamol [extracellular] <=> acetaminophen/paracetamol [cytosol]. uptake of acetaminophen by enterocytes, no gene assigned. PMID 8165189, 34689.
- acetaminophen/paracetamol [cytosol] => acetaminophen/paracetamol [endoplasmic reticulum]. ACMPitr, no gene assigned. Closed in the default model.
- UDP-glucuronate + acetaminophen/paracetamol => H+ + UDP + Acetaminophen glucuronide in the endoplasmic reticulum. glucuronidation of acetaminophen in hepatocytes (EC 2.4.1.17), encoded by UGT1A6 or UGT1A9 or UGT1A1. PMID 11714888, 11215692. Closed in the default model.
- Acetaminophen glucuronide [endoplasmic reticulum] => Acetaminophen glucuronide [cytosol]. ACMPGLUitr, no gene assigned. Closed in the default model.
- ATP [cytosol] + H2O [cytosol] + Acetaminophen glucuronide [cytosol] => ADP [cytosol] + H+ [cytosol] + Pi [cytosol] + Acetaminophen glucuronide [extracellular]. efflux of acetaminophen-glucuronide-conjugate from enterocytes into portal blood, encoded by ABCC3. Closed in the default model.
- ATP [cytosol] + H2O [cytosol] + Acetaminophen glucuronide [extracellular] => ADP [cytosol] + H+ [cytosol] + Pi [cytosol] + Acetaminophen glucuronide [cytosol]. uptake of acetaminophen-glucuronide-conjugate by the hepatocytes, encoded by ABCC3. Closed in the default model.
- H+ + NADPH + O2 + acetaminophen/paracetamol => 2 H2O + NADP+ + NAPQI in the endoplasmic reticulum. NAPQIhr, no gene assigned. Closed in the default model.
- 5 H+ + 6 NADPH + O2 + SAM + NAPQI + PAPS => 5 H2O + 6 NADP+ + SAH + thiomethyl-conjugate-acetaminophen + PAP in the endoplasmic reticulum. TMACMPhr, no gene assigned. Closed in the default model.
- PAP [endoplasmic reticulum] => PAP [cytosol]. PAPitr, no gene assigned. Closed in the default model.
- UDP-glucuronate + thiomethyl-conjugate-acetaminophen => H+ + UDP + glucuronide-thiomethyl-acetaminophen conjugate in the endoplasmic reticulum. glucuronidation of thiomethyl-acetaminophen conjugate in hepatocytes, no gene assigned. PMID 1026559. Closed in the default model.
- H+ + NADPH + O2 + thiomethyl-conjugate-acetaminophen => H2O + NADP+ + thiomethyl-sulphoxide-conjugate-acetaminophen in the endoplasmic reticulum. formation of thiomethyl-sulphoxide-conjugate of acetaminophen in hepatocytes, no gene assigned. PMID 11215692. Closed in the default model.
- UDP-glucuronate + thiomethyl-sulphoxide-conjugate-acetaminophen => H+ + UDP + thiomethyl-sulphoxide-acetaminophen-glucuronide in the endoplasmic reticulum. glucuronidation of thiomethyl-sulphoxide-conjugate of acetaminophen in hepatocytes, no gene assigned. PMID 1026559. Closed in the default model.
- thiomethyl-sulphoxide-conjugate-acetaminophen [endoplasmic reticulum] => thiomethyl-sulphoxide-conjugate-acetaminophen [cytosol]. THSACMPitr, no gene assigned. Closed in the default model.
- thiomethyl-conjugate-acetaminophen [endoplasmic reticulum] => thiomethyl-conjugate-acetaminophen [cytosol]. TMACMPitr, no gene assigned. Closed in the default model.
- ATP [cytosol] + H2O [cytosol] + acetaminophen/paracetamol [extracellular] => ADP [cytosol] + H+ [cytosol] + Pi [cytosol] + acetaminophen/paracetamol [cytosol]. uptake of acetaminophen by the hepatocytes, encoded by ABCC3. Closed in the default model.
- acetaminophen-glutathione-conjugate [extracellular] => acetaminophen-glutathione-conjugate [cytosol]. uptake of acetaminophen-glutathione-conjugate into the enterocytes, no gene assigned. PMID 533560. Closed in the default model.
- ATP [cytosol] + H2O [cytosol] + acetaminophen-glutathione-conjugate [cytosol] => ADP [cytosol] + H+ [cytosol] + Pi [cytosol] + acetaminophen-glutathione-conjugate [extracellular]. efflux of acetaminophen-glutathione-conjugate from enterocytes into portal blood, encoded by ABCC3. Closed in the default model.
- ATP [cytosol] + H2O [cytosol] + acetaminophen-glutathione-conjugate [extracellular] => ADP [cytosol] + H+ [cytosol] + Pi [cytosol] + acetaminophen-glutathione-conjugate [cytosol]. uptake of acetaminophen-glutathione-conjugate by the hepatocytes, encoded by ABCC3. Closed in the default model.
- acetaminophen-glutathione-conjugate [cytosol] => acetaminophen-glutathione-conjugate [endoplasmic reticulum]. ACMPGLUTitr, no gene assigned. Closed in the default model.
- acetaminophen-glutathione-conjugate => glutamate + cysteine-conjugate-acetaminophen + glycine in the endoplasmic reticulum. ACMPGLUTTRsc, no gene assigned. Closed in the default model.
- glycine [endoplasmic reticulum] => glycine [cytosol]. GLYitr, no gene assigned. Closed in the default model.
- cysteine-conjugate-acetaminophen [endoplasmic reticulum] => cysteine-conjugate-acetaminophen [cytosol]. CYSACMPitr, no gene assigned. Closed in the default model.
- acetyl-CoA + cysteine-conjugate-acetaminophen => CoA + H+ + acetaminophen-mercapturate-conjugate/N-acetyl-cysteine-acetaminophen in the cytosol. acetylation of cysteine-conjugate-acetaminophen in hepatocytes, no gene assigned. PMID 11215692. Closed in the default model.
- ATP [cytosol] + H2O [cytosol] + acetaminophen-mercapturate-conjugate/N-acetyl-cysteine-acetaminophen [cytosol] => ADP [cytosol] + H+ [cytosol] + Pi [cytosol] + acetaminophen-mercapturate-conjugate/N-acetyl-cysteine-acetaminophen [extracellular]. efflux of acetaminophen-mercapturate-conjugate from enterocytes into portal blood, encoded by ABCC3. Closed in the default model.
- ATP [cytosol] + H2O [cytosol] + acetaminophen-mercapturate-conjugate/N-acetyl-cysteine-acetaminophen [extracellular] => ADP [cytosol] + H+ [cytosol] + Pi [cytosol] + acetaminophen-mercapturate-conjugate/N-acetyl-cysteine-acetaminophen [cytosol]. uptake of acetaminophen-mercapturate-conjugate by the hepatocytes, encoded by ABCC3. Closed in the default model.
- ATP [cytosol] + H2O [cytosol] + cysteine-conjugate-acetaminophen [cytosol] => ADP [cytosol] + H+ [cytosol] + Pi [cytosol] + cysteine-conjugate-acetaminophen [extracellular]. efflux of cysteine-conjugate-acetaminophen into hepatic vein, no gene assigned. PMID 1026559, 11215692. Closed in the default model.
- H+ + NADPH + O2 + AM1 (cyclosporine) => H2O + NADP+ + AM19 (cyclosporine) in the endoplasmic reticulum. alternative pathway for formation of AM19 from AM1 in hepatocytes (EC 1.14.13.-, 1.14.14.1), encoded by CYP3A5 or CYP3A4. PMID 8595701. Closed in the default model.
- AM19 (cyclosporine) [endoplasmic reticulum] => AM19 (cyclosporine) [cytosol]. AM19CSitr, no gene assigned. Closed in the default model.
- ATP [cytosol] + H2O [cytosol] + AM19 (cyclosporine) [cytosol] => ADP [cytosol] + H+ [cytosol] + Pi [cytosol] + AM19 (cyclosporine) [extracellular]. efflux of AM19-cyclosporine into bile, no gene assigned. PMID 8361996, 8595701, 3276417, 1788988. Closed in the default model.
- AM19 (cyclosporine) [cytosol] => AM19 (cyclosporine) [extracellular]. efflux of AM19-cyclosporine into hepatic vein, no gene assigned. PMID 8361996, 8595701, 3276417, 1788988. Closed in the default model.
- H+ + NADPH + O2 + AM9 (cyclosporine) => H2O + NADP+ + AM19 (cyclosporine) in the endoplasmic reticulum. oxidation of AM9 to AM19 (cyclosporine) in hepatocytes, no gene assigned. PMID 8361996, 2568911, 10503812. Closed in the default model.
- H+ + SAH + AM1A (cyclosporine) => SAM + AM1A4N (cyclosporine) in the cytosol. demethylation of AM1A to AM1A4N in hepatocytes, no gene assigned. PMID 8361996, 2568911, 10503812. Closed in the default model.
- ATP [cytosol] + H2O [cytosol] + AM1A4N (cyclosporine) [cytosol] => ADP [cytosol] + H+ [cytosol] + Pi [cytosol] + AM1A4N (cyclosporine) [extracellular]. efflux of AM1A4N-cyclosporine into bile, no gene assigned. PMID 1788988, 8361996, 8595701, 3276417. Closed in the default model.
- O2 + AM1c (cyclosporine) => H+ + H2O + AM1Ac (cyclosporine) in the endoplasmic reticulum. oxidation of AM1c to AM1Ac in hepatocytes (alternative mechanism), no gene assigned. PMID 8595701, 8361996. Closed in the default model.
- NADPH + O2 + AM1AL (cyclosporine) => H2O + NADP+ + AM1A (cyclosporine) in the endoplasmic reticulum. formation of AM1A-cyclosporine in hepatocytes, no gene assigned. PMID 8361996, 2568911, 10503812. Closed in the default model.
- AM1A (cyclosporine) [endoplasmic reticulum] => AM1A (cyclosporine) [cytosol]. AM1ACSitr, no gene assigned. Closed in the default model.
- ATP [cytosol] + H2O [cytosol] + AM1A (cyclosporine) [cytosol] => ADP [cytosol] + H+ [cytosol] + Pi [cytosol] + AM1A (cyclosporine) [extracellular]. efflux of AM1A-cyclosporine into bile, no gene assigned. PMID 8361996, 8595701, 3276417, 1788988. Closed in the default model.
- AM1A (cyclosporine) [cytosol] => AM1A (cyclosporine) [extracellular]. efflux of AM1A (cyclosporine) into portal blood, no gene assigned. PMID 8849485, 1389941, 8361996, 8595701. Closed in the default model.
- NADP+ + AM1 (cyclosporine) => H+ + NADPH + AM1AL (cyclosporine) in the cytosol. formation of AM1AL-cyclosporine in hepatocytes, no gene assigned. PMID 8361996, 2568911, 10503812. Closed in the default model.
- ATP [cytosol] + H2O [cytosol] + AM1AL (cyclosporine) [cytosol] => ADP [cytosol] + H+ [cytosol] + Pi [cytosol] + AM1AL (cyclosporine) [extracellular]. efflux of AM1AL-cyclosporine into bile, no gene assigned. PMID 1788988, 8361996, 8595701, 3276417. Closed in the default model.
- AM1AL (cyclosporine) [cytosol] => AM1AL (cyclosporine) [extracellular]. efflux of AM1AL (cyclosporine) into portal blood, no gene assigned. PMID 8849485, 1389941, 8361996, 8595701. Closed in the default model.
- AM1AL (cyclosporine) [cytosol] => AM1AL (cyclosporine) [endoplasmic reticulum]. AM1ALCSitr, no gene assigned. Closed in the default model.
- H+ + SAH + AM1c9 (cyclosporine) => SAM + AM1c4N9 (cyclosporine) in the cytosol. demethylation of AM1c9 to AM1c4N9 in hepatocytes (alternative mechanism), no gene assigned. PMID 8595701, 8361996. Closed in the default model.
- ATP [cytosol] + H2O [cytosol] + AM1c4N9 (cyclosporine) [cytosol] => ADP [cytosol] + H+ [cytosol] + Pi [cytosol] + AM1c4N9 (cyclosporine) [extracellular]. efflux of AM1c4N9-cyclosporine into bile, no gene assigned. PMID 1788988, 8361996, 8595701, 3276417. Closed in the default model.
- H+ + NADPH + O2 + AM1c (cyclosporine) => H2O + NADP+ + AM1c9 (cyclosporine) in the endoplasmic reticulum. oxidation of AM1c to AM1c9 in hepatocytes (alternative mechanism), no gene assigned. PMID 8595701, 8361996. Closed in the default model.
- AM1c9 (cyclosporine) [endoplasmic reticulum] => AM1c9 (cyclosporine) [cytosol]. AM1C9CSitr, no gene assigned. Closed in the default model.
- ATP [cytosol] + H2O [cytosol] + AM1c9 (cyclosporine) [cytosol] => ADP [cytosol] + H+ [cytosol] + Pi [cytosol] + AM1c9 (cyclosporine) [extracellular]. efflux of AM1c9-cyclosporine into bile, no gene assigned. PMID 8361996, 8595701, 3276417, 1788988. Closed in the default model.
- AM1c9 (cyclosporine) [cytosol] => AM1c9 (cyclosporine) [extracellular]. efflux of AM1c9-cyclosporine into hepatic vein, no gene assigned. PMID 8361996, 8595701, 3276417, 1788988. Closed in the default model.
- H+ + NADPH + O2 + cyclosporine => H2O + NADP+ + AM1c (cyclosporine) in the endoplasmic reticulum. oxidation of cyclosporine to AM1c in hepatocytes, no gene assigned. PMID 8361996, 2568911, 10503812. Closed in the default model.
- UDP-glucuronate + AM1c (cyclosporine) => H+ + UDP + AM1c-glucuronide (cyclosporine) in the endoplasmic reticulum. glucuronidation of AM1c in hepatocytes, no gene assigned. PMID 8361996. Closed in the default model.
- AM1c (cyclosporine) [endoplasmic reticulum] => AM1c (cyclosporine) [cytosol]. AM1CCSitr, no gene assigned. Closed in the default model.
- ATP [cytosol] + H2O [cytosol] + AM1c (cyclosporine) [cytosol] => ADP [cytosol] + H+ [cytosol] + Pi [cytosol] + AM1c (cyclosporine) [extracellular]. efflux of AM1c-cyclosporine into bile, no gene assigned. PMID 8361996, 8595701, 3276417, 1788988. Closed in the default model.
- AM1c (cyclosporine) [cytosol] => AM1c (cyclosporine) [extracellular]. efflux of AM1c-cyclosporine into hepatic vein, no gene assigned. PMID 8361996, 8595701, 3276417, 1788988. Closed in the default model.
- H+ + NADPH + O2 + cyclosporine => H2O + NADP+ + AM1 (cyclosporine) in the endoplasmic reticulum. oxidation of cyclosporine to AM1 in hepatocytes (EC 1.14.13.-, 1.14.14.1), encoded by CYP3A5 or CYP3A4. PMID 8361996, 2568911, 10503812. Closed in the default model.
- AM1 (cyclosporine) [endoplasmic reticulum] => AM1 (cyclosporine) [cytosol]. AM1CSAitr, no gene assigned. Closed in the default model.
- AM1 (cyclosporine) [cytosol] => AM1 (cyclosporine) [extracellular]. efflux of AM1 (cyclosporine) into portal blood, no gene assigned. PMID 8849485, 1389941, 8361996, 8595701. Closed in the default model.
- ATP [cytosol] + H2O [cytosol] + AM1 (cyclosporine) [cytosol] => ADP [cytosol] + H+ [cytosol] + Pi [cytosol] + AM1 (cyclosporine) [extracellular]. efflux of AM1-cyclosporine into bile, no gene assigned. PMID 8361996, 8595701, 3276417, 1788988. Closed in the default model.
- H+ + SAH + AM9 (cyclosporine) => SAM + AM4N9 (cyclosporine) in the cytosol. demethylation of AM9 to AM4N9 in hepatocytes, no gene assigned. PMID 8361996, 2568911, 10503812. Closed in the default model.
- AM4N9 (cyclosporine) [cytosol] => AM4N9 (cyclosporine) [extracellular]. efflux of AM4N9-cyclosporine into hepatic vein, no gene assigned. PMID 8361996, 8595701, 3276417, 1788988. Closed in the default model.
- ATP [cytosol] + H2O [cytosol] + AM4N9 (cyclosporine) [cytosol] => ADP [cytosol] + H+ [cytosol] + Pi [cytosol] + AM4N9 (cyclosporine) [extracellular]. efflux of AM4N9-cyclosporine into bile, no gene assigned. PMID 8361996, 8595701, 3276417, 1788988. Closed in the default model.
- H+ + NADPH + O2 + AM4N (cyclosporine) => H2O + NADP+ + AM4N9 (cyclosporine) in the endoplasmic reticulum. oxidation of AM4N to AM4N9 in hepatocytes, no gene assigned. PMID 8361996, 2568911, 10503812. Closed in the default model.
- AM4N9 (cyclosporine) [endoplasmic reticulum] => AM4N9 (cyclosporine) [cytosol]. AM4N9CSitr, no gene assigned. Closed in the default model.
- H+ + SAH + cyclosporine => SAM + AM4N (cyclosporine) in the cytosol. demethylation of cyclosporine to AM4N in hepatocytes, no gene assigned. PMID 8361996, 2568911, 10503812. Closed in the default model.
- ATP [cytosol] + H2O [cytosol] + AM4N (cyclosporine) [cytosol] => ADP [cytosol] + H+ [cytosol] + Pi [cytosol] + AM4N (cyclosporine) [extracellular]. efflux of AM4N-cyclosporine into bile, no gene assigned. PMID 8361996, 8595701, 3276417, 1788988. Closed in the default model.
- AM4N (cyclosporine) [cytosol] => AM4N (cyclosporine) [extracellular]. efflux of AM4N (cyclosporine) into portal blood, no gene assigned. PMID 8849485, 1389941, 8361996, 8595701. Closed in the default model.
- AM4N (cyclosporine) [cytosol] => AM4N (cyclosporine) [endoplasmic reticulum]. AM4NCSitr, no gene assigned. Closed in the default model.
- H+ + NADPH + O2 + cyclosporine => H2O + NADP+ + AM9 (cyclosporine) in the endoplasmic reticulum. oxidation of cyclosporine to AM9 in hepatocytes (EC 1.14.13.-, 1.14.14.1), encoded by CYP3A5 or CYP3A4. PMID 8361996, 2568911, 10503812. Closed in the default model.
- AM9 (cyclosporine) [endoplasmic reticulum] => AM9 (cyclosporine) [cytosol]. AM9CSAitr, no gene assigned. Closed in the default model.
- ATP [cytosol] + H2O [cytosol] + AM9 (cyclosporine) [cytosol] => ADP [cytosol] + H+ [cytosol] + Pi [cytosol] + AM9 (cyclosporine) [extracellular]. efflux of AM9-cyclosporine into bile, no gene assigned. PMID 8361996, 8595701, 3276417, 1788988. Closed in the default model.
- AM9 (cyclosporine) [cytosol] => AM9 (cyclosporine) [extracellular]. efflux of AM9 (cyclosporine) into portal blood, no gene assigned. PMID 8849485, 1389941, 8361996, 8595701. Closed in the default model.
- H+ [extracellular] + atorvastatin-acid [extracellular] <=> H+ [cytosol] + atorvastatin-acid [cytosol]. uptake of atorvastatin by enterocytes by MCT1, encoded by SLC16A1. PMID 10751037, 14695265, 9639576.
- ATP [cytosol] + H2O [cytosol] + atorvastatin-acid [cytosol] => ADP [cytosol] + H+ [cytosol] + Pi [cytosol] + atorvastatin-acid [extracellular]. efflux of atorvastatin acid by P-gp from the enterocytes into lumen (EC 3.6.3.44), encoded by ABCB1. PMID 10751037, 15616150.
- HCO3- [cytosol] + atorvastatin-acid [extracellular] => HCO3- [extracellular] + atorvastatin-acid [cytosol]. uptake of atorvastatin by enterocytes, encoded by SLCO2B1. Closed in the default model.
- ATP + atorvastatin-acid => AMP + PPi + atorvastatin-lactone in the cytosol. lactonization of atorvastatin in hepatocytes, no gene assigned. PMID 11038166, 14531725, 11950779. Closed in the default model.
- H2O + atorvastatin-lactone => H+ + atorvastatin-acid in the cytosol. conversion of lactone to acid form of atorvastatin in hepatocytes (EC 3.1.1.2), encoded by PON3. PMID 11038166, 14531725, 11950779. Closed in the default model.
- atorvastatin-acid [cytosol] => atorvastatin-acid [endoplasmic reticulum]. ATVACIDitr, no gene assigned. Closed in the default model.
- UDP-glucuronate + atorvastatin-acid => UDP + atorvastatin-acyl-glucuronide / G2 in the endoplasmic reticulum. glucuronidation of atorvastatin to atorvastatin acyl glucuronide (G2) in hepatocytes (EC 2.4.1.17), encoded by UGT2B7 or UGT1A1 or UGT1A8 or UGT1A3 or UGT1A4. PMID 17470524. Closed in the default model.
- atorvastatin-acyl-glucuronide / G2 => glucuronate + atorvastatin-lactone in the endoplasmic reticulum. spontaneous conversion of glucuronide (G2) to lactone form of atorvastatin, no gene assigned. PMID 17470524. Closed in the default model.
- UDP-glucuronate + atorvastatin-lactone => H+ + UDP + atorvastatin-lactone-ether-glucuronide / G3 in the endoplasmic reticulum. glucuronidation of atorvastatin lactone to atorvastain lactone ether glucuronide (G3) in hepatocytes (EC 2.4.1.17), encoded by UGT2B7 or UGT1A1 or UGT1A8 or UGT1A3 or UGT1A4. PMID 17470524. Closed in the default model.
- H2O + atorvastatin-lactone-ether-glucuronide / G3 => glucuronate + atorvastatin-lactone in the endoplasmic reticulum. spontaneous conversion of atorvastain lactone ether glucuronide (G3) to atorvastatin-lactone in hepatocytes, no gene assigned. PMID 17470524. Closed in the default model.
- 2 UDP-glucuronate + atorvastatin-acid => 2 H+ + 2 UDP + atorvastatin-ether-glucuronide -G1 in the endoplasmic reticulum. glucuronidation of atorvastatin to atorvastatin ether glucuronide (G1) in hepatocytes (EC 2.4.1.17), encoded by UGT1A9 or UGT1A3 or UGT1A4. PMID 17470524. Closed in the default model.
- 2 H2O + atorvastatin-ether-glucuronide -G1 => 2 glucuronate + atorvastatin-acid in the endoplasmic reticulum. spontaneous conversion of atorvastatin ether glucuronide (G1) to atorvastatin-acid, no gene assigned. PMID 17470524. Closed in the default model.
- atorvastatin-lactone [extracellular] <=> atorvastatin-lactone [cytosol]. passive diffusion of atorvastatin lactone into hepatocytes, no gene assigned. PMID 21710988, 14531725.
- ATP [cytosol] + H2O [cytosol] + atorvastatin-lactone [cytosol] => ADP [cytosol] + H+ [cytosol] + Pi [cytosol] + atorvastatin-lactone [extracellular]. efflux of atorvastatin lactone by P-gp from the enterocytes into lumen (EC 3.6.3.44), encoded by ABCB1. PMID 15616150.
- HCO3- [cytosol] + atorvastatin-lactone [extracellular] => HCO3- [extracellular] + atorvastatin-lactone [cytosol]. uptake of atorvastatin-lactone into hepatocytes, encoded by SLCO1B1 or SLCO2B1. Closed in the default model.
- atorvastatin-lactone [cytosol] => atorvastatin-lactone [endoplasmic reticulum]. ATVLACitr, no gene assigned. Closed in the default model.
- atorvastatin-acid [extracellular] => atorvastatin-acid [cytosol]. passive diffusion of atorvastatin into enterocytes, no gene assigned. PMID 21710988, 14531725. Closed in the default model.
- ATP [cytosol] + H2O [cytosol] + carboxy-gliclazide [cytosol] => ADP [cytosol] + H+ [cytosol] + Pi [cytosol] + carboxy-gliclazide [extracellular]. excretion of carboxy-gliclazide into bile, no gene assigned. PMID 1794262. Closed in the default model.
- O2 + Methyl-hydroxy-gliclazide => H+ + H2O + carboxy-gliclazide in the endoplasmic reticulum. oxidation of methyl-hydroxy-gliclazide to carboxy-gliclazide in hepatocytes, no gene assigned. PMID 18204476, 1794262, 17517049, 8825191, 3984386. Closed in the default model.
- carboxy-gliclazide [endoplasmic reticulum] => carboxy-gliclazide [cytosol]. CRGLZitr, no gene assigned. Closed in the default model.